One subsystem of bin_101 (msysbio/microbetag), a genome-scale metabolic model of an organism or community that the file does not name: 7 reactions and 8 genes.
The model file names no subsystems; reactions are grouped by the subsystem or pathway that their identifiers have in BiGG, VMH, KEGG or MetaCyc, so a group may be only a fragment of its pathway.

- Adenosine 5'-phosphosulfate + ATP -> ADP + H+ + 3'-Phosphoadenylyl sulfate in the cytosol. Adenylyl-sulfate kinase (EC 2.7.1.25), encoded by c_000000057588_602_1237__.
- Cys Gly + H2O -> L-Cysteine + Glycine in the cytosol. Alanyl aminopeptidase (cys-gly) (EC 3.4.11.1, 3.4.11.2, 3.4.11.23, 3.4.13.-, 3.4.13.18), encoded by c_000000001810_41542_42294__ or c_000000003999_59790_60941__ or c_000000004018_58355_59461__.
- L-Cysteine + H2O -> Hydrogen sulfide + Ammonium + Pyruvate in the cytosol. Cysteine Desulfhydrase (EC 4.4.1.1, 4.4.1.28, 4.4.1.8), encoded by c_000000003123_13613_14617__ or c_000000050875_1802_2998__.
- O-Acetyl-L-serine + Hydrogen sulfide -> Acetate + L-Cysteine + H+ in the cytosol. Cysteine synthase (EC 2.5.1.47, 2.5.1.65), encoded by c_000000006615_46027_47319__.
- H2O + Adenosine 3',5'-bisphosphate -> AMP + Phosphate in the cytosol. 3',5'-bisphosphate nucleotidase (EC 3.1.3.7, 3.1.3.97), encoded by c_000000003999_41267_42064__.
- D-Cysteine + H2O -> Hydrogen sulfide + Ammonium + Pyruvate in the cytosol. D-cysteine desulfhydrase (EC 4.4.1.15), encoded by c_000000003123_13613_14617__.
- Acetyl-CoA + L-Serine <-> O-Acetyl-L-serine + CoA in the cytosol. Serine O-acetyltransferase (EC 2.3.1.30), no gene assigned.

Genes: c_000000057588_602_1237__, c_000000001810_41542_42294__, c_000000003999_59790_60941__, c_000000004018_58355_59461__, c_000000003999_41267_42064__, c_000000003123_13613_14617__, c_000000050875_1802_2998__, c_000000006615_46027_47319__

Subsystem: Cysteine Metabolism